One subsystem of Generated by homology with MetaCyc database (JunGeng/Microbiota-D3), a genome-scale metabolic model of Bacteroides uniformis ATCC 8492: 6 reactions and 7 genes.

- beta-D-fructose 1,6-bisphosphate ⇌ glycerone phosphate + D-glyceraldehyde 3-phosphate in the system. fructose-bisphosphate aldolase;fructose-1,6-bisphosphate aldolase;D-fructose-1,6-bisphosphate D-glyceraldehyde-3-phosphate-lyase (glycerone-phosphate-forming);fructose bisphosphate aldolase;D-fructose 1,6-bisphosphate aldolase (EC 4.1.2.13), encoded by QWU49_RS06320 [WP_005825795.1].
- D-erythrose 4-phosphate + D-xylulose 5-phosphate ⇌ beta-D-fructofuranose 6-phosphate + D-glyceraldehyde 3-phosphate in the system. transketolase;D-fructose 6-phosphate:D-glyceraldehyde-3-phosphate glycolaldehydetransferase (EC 2.2.1.1), encoded by QWU49_RS11450 [WP_005826595.1] or QWU49_RS02770 [WP_005830255.1].
- ATP + beta-D-fructofuranose 6-phosphate → ADP + beta-D-fructose 1,6-bisphosphate + H+ in the system. 6-phosphofructokinase;6-phosphofructose kinase (EC 2.7.1.11), encoded by pfkA [WP_005825800.1] or pfkA [WP_005827137.1] or QWU49_RS05570 [WP_005833813.1].
- Sedoheptulose7-phosphate + D-glyceraldehyde 3-phosphate ⇌ ribose-5-phosphate + D-xylulose 5-phosphate in the system. transketolase;sedoheptulose-7-phosphate:D-glyceraldehyde-3-phosphate glycoaldehyde transferase (EC 2.2.1.1), encoded by QWU49_RS11450 [WP_005826595.1] or QWU49_RS02770 [WP_005830255.1].
- ribose-5-phosphate ⇌ D-ribulose 5-phosphate in the system. ribose-5-phosphate isomerase;ribose-5-phosphate isomerase A;ribose 5-phosphate isomerase (EC 5.3.1.6), encoded by rpiB [WP_005826596.1].
- D-ribulose 5-phosphate ⇌ D-xylulose 5-phosphate in the system. ribulose-phosphate 3-epimerase;ribulose phosphate 3-epimerase;pentose-5-phosphate 3-epimerase (EC 5.1.3.1), encoded by rpe [WP_005830060.1].

Subsystem: formaldehyde assimilation II (assimilatory RuMP Cycle)